One subsystem of GCA_000024265.1 (dienerlab/2026_strain_course), a genome-scale metabolic model of an organism or community that the file does not name: 3 reactions and 1 gene.

reaction | equation | compartment | EC | gene rule | PMID
3-oxoadipate:NAD+ oxidoreductase | H+ + NADH + Maleylacetate → NAD + 3-Oxoadipate | cytosol | 1.3.1.32 | CP001726_1_1834 | -
3-oxoadipate:NADP+ oxidoreductase | H+ + NADPH + Maleylacetate → NADP + 3-Oxoadipate | cytosol | 1.3.1.32 | CP001726_1_1834 | -
maleylacetate reductase | H+ + NADH + 5-Methylmaleylacetate → NAD + 2-Methyl-3-oxoadipate | cytosol | 1.3.1.32 | CP001726_1_1834 | -

Subsystem: chlorosalicylate degradation